Beta oxidation of di-unsaturated fatty acids (n-6) (mitochondrial) in Homo sapiens
Subsystem of blankName (saracardoso/Metabolic_Models), a genome-scale metabolic model of Homo sapiens. It holds 19 reactions and 16 genes.

- FAD + linoleoyl-CoA → FADH2 + trans,cis,cis-2,9,12-octadecatrienoyl-CoA in the mitochondria. MAR03275 (EC 1.3.8.7, 1.3.8.8, 1.3.8.9, 1.3.99.-), encoded by ACADVL or ACADL or ACADM or ACAD9. PMID 8973539, 10407780, 11356167.
- H2O + trans,cis,cis-2,9,12-octadecatrienoyl-CoA → (3S)-3-hydroxylinoleoyl-CoA in the mitochondria. MAR03277 (EC 4.2.1.17), encoded by HADHA and EHHADH and ECHS1. PMID 9920399, 10407780, 7923814, 9568246.
- (3S)-3-hydroxylinoleoyl-CoA + NAD+ → 3-oxolinoleoyl-CoA + H+ + NADH in the mitochondria. MAR03278 (EC 1.1.1.35, 1.1.1.211), encoded by HSD17B10 and HADHA and HADH. PMID 7846063.
- 3-oxolinoleoyl-CoA + CoA → acetyl-CoA + cis,cis-palmito-7,10-dienoyl-CoA in the mitochondria. MAR03279 (EC 2.3.1.16, 1.1.1.211), encoded by HADHA and HADHB and ACAA2. PMID 10407780, 9920399, 7923814, 9568246.
- cis,cis-palmito-7,10-dienoyl-CoA + FAD → FADH2 + trans,cis,cis-2,7,10-hexadecatrienoyl-CoA in the mitochondria. MAR03280 (EC 1.3.8.7, 1.3.8.8, 1.3.8.9, 1.3.99.-), encoded by ACADVL or ACADL or ACADM or ACAD9. PMID 8973539, 10407780, 11356167.
- H2O + trans,cis,cis-2,7,10-hexadecatrienoyl-CoA → (3S)-3-hydroxy-cis,cis-palmito-7,10-dienoyl-CoA in the mitochondria. MAR03281 (EC 4.2.1.17), encoded by HADHA and EHHADH and ECHS1. PMID 9920399, 9568246, 7923814, 10407780, 7775433, 10407780.
- (3S)-3-hydroxy-cis,cis-palmito-7,10-dienoyl-CoA + NAD+ → 3-oxo-cis,cis-7,10-hexadecadienoyl-CoA + H+ + NADH in the mitochondria. MAR03282 (EC 1.1.1.35, 1.1.1.211), encoded by HSD17B10 and HADHA and HADH. PMID 10407780, 7775433.
- 3-oxo-cis,cis-7,10-hexadecadienoyl-CoA + CoA → acetyl-CoA + cis,cis-myristo-5,8-dienoyl-CoA in the mitochondria. MAR03283 (EC 2.3.1.16, 1.1.1.211), encoded by HADHA and HADHB and ACAA2. PMID 10407780, 9568246, 7923814, 9920399, 7775433, 10407780.
- cis,cis-myristo-5,8-dienoyl-CoA + FAD → FADH2 + trans-2-cis,cis-5,8-tetradecatrienoyl-CoA in the mitochondria. MAR03284 (EC 1.3.8.7, 1.3.8.8, 1.3.8.9, 1.3.99.-), encoded by ACADVL or ACADL or ACADM or ACAD9. PMID 8973539, 10407780, 11356167.
- H2O + trans-2-cis,cis-5,8-tetradecatrienoyl-CoA → 3(S)-hydroxy-(5Z,8Z)-tetradecadienoyl-CoA in the mitochondria. MAR03285 (EC 4.2.1.17), encoded by HADHA and EHHADH and ECHS1.
- 3(S)-hydroxy-(5Z,8Z)-tetradecadienoyl-CoA + NAD+ → 3-oxo-cis,cis-5,8-tetradecadienoyl-CoA + H+ + NADH in the mitochondria. MAR03286 (EC 1.1.1.35, 1.1.1.211), encoded by HSD17B10 and HADHA and HADH.
- 3-oxo-cis,cis-5,8-tetradecadienoyl-CoA + CoA → acetyl-CoA + cis,cis-3,6-dodecadienoyl-CoA in the mitochondria. MAR03287 (EC 2.3.1.16, 1.1.1.211), encoded by HADHA and HADHB and ACAA2.
- cis,cis-3,6-dodecadienoyl-CoA → trans,cis-lauro-2,6-dienoyl-CoA in the mitochondria. MAR03288 (EC 5.3.3.8, 5.3.3.-), encoded by ECH1 or ECI1 or ECI2 or EHHADH. PMID 10407780.
- H2O + trans,cis-lauro-2,6-dienoyl-CoA → (3S)-3-hydroxydodec-cis-6-enoyl-CoA in the mitochondria. MAR03290 (EC 4.2.1.17), encoded by HADHA and EHHADH and ECHS1. PMID 9920399, 10407780, 7923814, 9568246.
- (3S)-3-hydroxydodec-cis-6-enoyl-CoA + NAD+ → 3-oxolaur-6-cis-enoyl-CoA + H+ + NADH in the mitochondria. MAR03292 (EC 1.1.1.35, 1.1.1.211), encoded by HSD17B10 and HADHA and HADH.
- 3-oxolaur-6-cis-enoyl-CoA + CoA → 4-cis-decenoyl-CoA + acetyl-CoA in the mitochondria. MAR03293 (EC 2.3.1.16, 1.1.1.211), encoded by HADHA and HADHB and ACAA2. PMID 7923814, 9920399, 10407780, 9568246.
- 4-cis-decenoyl-CoA + FAD → 2-trans-4-cis-decadienoyl-CoA + FADH2 in the mitochondria. MAR03294 (EC 1.3.8.7, 1.3.8.8, 1.3.8.9, 1.3.99.-), encoded by ACADVL or ACADL or ACADM or ACAD9. PMID 8973539, 10407780, 11356167.
- 2-trans-4-cis-decadienoyl-CoA + H+ + NADH → NAD+ + trans-3-decenoyl-CoA in the mitochondria. MAR03296 (EC 1.3.1.34), encoded by DECR1 or DECR2. PMID 7775433, 11356164.
- (2E)-decenoyl-CoA ⇌ trans-3-decenoyl-CoA in the mitochondria. MAR03298 (EC 5.3.3.8), encoded by ECI1 or ECI2. PMID 11356164, 7775433.